Cardiolipin Biosynthesis CL(22:5(4Z,7Z,10Z,13Z,16Z)/22:5(4Z,7Z,10Z,13Z,16Z)/22:5(7Z,10Z,13Z,16Z,19Z)/16:0) (SMP0029976, PW030854)

Organism: Homo sapiens
Category: Metabolic

Reactions and transport:
1. NADH + Dihydroxyacetone phosphate + Hydrogen Ion => NAD + Glycerol 3-phosphate; enzyme: Glycerol-3-phosphate dehydrogenase [NAD(+)], cytoplasmic (GPD1)
2. Osbondoyl-CoA + Glycerol 3-phosphate => Coenzyme A + LPA(22:5(4Z,7Z,10Z,13Z,16Z)/0:0); enzyme: Glycerol-3-phosphate acyltransferase 1, mitochondrial (GPAM)
3. Osbondoyl-CoA + LPA(22:5(4Z,7Z,10Z,13Z,16Z)/0:0) => Coenzyme A + PA(22:5(4Z,7Z,10Z,13Z,16Z)/22:5(4Z,7Z,10Z,13Z,16Z)); enzyme: 1-acyl-sn-glycerol-3-phosphate acyltransferase epsilon (AGPAT5)
4. Cytidine triphosphate + PA(22:5(4Z,7Z,10Z,13Z,16Z)/22:5(4Z,7Z,10Z,13Z,16Z)) => CDP-DG(22:5(4Z,7Z,10Z,13Z,16Z)/22:5(4Z,7Z,10Z,13Z,16Z)) + Pyrophosphate; enzyme: Phosphatidate cytidylyltransferase 2 (CDS2); EC 2.7.7.41
5. CDP-DG(22:5(4Z,7Z,10Z,13Z,16Z)/22:5(4Z,7Z,10Z,13Z,16Z)) + Glycerol 3-phosphate => Cytidine monophosphate + PGP(22:5(4Z,7Z,10Z,13Z,16Z)/22:5(4Z,7Z,10Z,13Z,16Z)); enzyme: CDP-diacylglycerol--glycerol-3-phosphate 3-phosphatidyltransferase, mitochondrial (PGS1); EC 2.7.8.5
6. Water + PGP(22:5(4Z,7Z,10Z,13Z,16Z)/22:5(4Z,7Z,10Z,13Z,16Z)) => Phosphate + PG(22:5(4Z,7Z,10Z,13Z,16Z)/22:5(4Z,7Z,10Z,13Z,16Z)); enzyme: Phosphatidylglycerophosphatase and protein-tyrosine phosphatase 1 (PTPMT1)
7. PG(22:5(4Z,7Z,10Z,13Z,16Z)/22:5(4Z,7Z,10Z,13Z,16Z)) + CDP-DG(22:5(7Z,10Z,13Z,16Z,19Z)/16:0) => Cytidine monophosphate + CL(22:5(4Z,7Z,10Z,13Z,16Z)/22:5(4Z,7Z,10Z,13Z,16Z)/22:5(7Z,10Z,13Z,16Z,19Z)/16:0); enzyme: Cardiolipin synthase (CRLS1)

Linked pathways:
Glycolysis via Dihydroxyacetone phosphate

Proteins:
Phosphatidate cytidylyltransferase 2 (CDS2, O95674); Cardiolipin synthase (CRLS1, Q9UJA2); CDP-diacylglycerol--glycerol-3-phosphate 3-phosphatidyltransferase, mitochondrial (PGS1, Q32NB8); Glycerol-3-phosphate acyltransferase 1, mitochondrial (GPAM, Q9HCL2); Glycerol-3-phosphate dehydrogenase [NAD(+)], cytoplasmic (GPD1, P21695); Phosphatidylglycerophosphatase and protein-tyrosine phosphatase 1 (PTPMT1, Q8WUK0); 1-acyl-sn-glycerol-3-phosphate acyltransferase epsilon (AGPAT5, Q9NUQ2)

Metabolites:
CDP-DG(22:5(4Z,7Z,10Z,13Z,16Z)/22:5(4Z,7Z,10Z,13Z,16Z)); CDP-DG(22:5(7Z,10Z,13Z,16Z,19Z)/16:0); CL(22:5(4Z,7Z,10Z,13Z,16Z)/22:5(4Z,7Z,10Z,13Z,16Z)/22:5(7Z,10Z,13Z,16Z,19Z)/16:0); Coenzyme A; Cytidine monophosphate; Cytidine triphosphate; Dihydroxyacetone phosphate; Glycerol 3-phosphate; Hydrogen Ion; LPA(22:5(4Z,7Z,10Z,13Z,16Z)/0:0); NAD; NADH; Osbondoyl-CoA; PA(22:5(4Z,7Z,10Z,13Z,16Z)/22:5(4Z,7Z,10Z,13Z,16Z)); PG(22:5(4Z,7Z,10Z,13Z,16Z)/22:5(4Z,7Z,10Z,13Z,16Z)); PGP(22:5(4Z,7Z,10Z,13Z,16Z)/22:5(4Z,7Z,10Z,13Z,16Z)); Phosphate; Pyrophosphate; Water

Summary:
Cardiolipin (CL) is an important component of the inner mitochondrial membrane where it constitutes about 20% of the total lipid composition. It is essential for the optimal function of numerous enzymes that are involved in mitochondrial energy metabolism. (Wikipedia) Cardiolipin biosynthesis occurs mainly in the mitochondria, but there also exists an alternative synthesis route for CDP-diacylglycerol that takes place in the endoplasmic reticulum. This second route may supplement this pathway. All membrane-localized enzymes are coloured dark green in the image. First, dihydroxyacetone phosphate (or glycerone phosphate) from glycolysis is used by the cytosolic enzyme glycerol-3-phosphate dehydrogenase [NAD(+)] to synthesize sn-glycerol 3-phosphate. Second, the mitochondrial outer membrane enzyme glycerol-3-phosphate acyltransferase esterifies an acyl-group to the sn-1 position of sn-glycerol 3-phosphate to form 1-acyl-sn-glycerol 3-phosphate (lysophosphatidic acid or LPA). Third, the enzyme 1-acyl-sn-glycerol-3-phosphate acyltransferase converts LPA into phosphatidic acid (PA or 1,2-diacyl-sn-glycerol 3-phosphate) by esterifying an acyl-group to the sn-2 position of the glycerol backbone. PA is then transferred to the inner mitochondrial membrane to continue cardiolipin synthesis. Fourth, magnesium-dependent phosphatidate cytidylyltransferase catalyzes the conversion of PA into CDP-diacylglycerol. Fifth, CDP-diacylglycerol--glycerol-3-phosphate 3-phosphatidyltransferase synthesizes phosphatidylglycerophosphate (PGP). Sixth, phosphatidylglycerophosphatase and protein-tyrosine phosphatase dephosphorylates PGP to form phosphatidylglycerol (PG). Last, cardiolipin synthase catalyzes the synthesis of cardiolipin by transferring a phosphatidyl group from a second CDP-diacylglycerol to PG. It requires a divalent metal cation cofactor.

References:
PMID 16678169, PMID 21173190, PMID 22409430, PMID 18238778, PMID 16460752, PMID 24549054, PMID 7772607, PMID 14702039, PMID 17974005